One subsystem of Generic genome-scale metabolic model of Homo sapiens (QuantitativeBiology/ai-hackathon-humangem), a genome-scale metabolic model of Homo sapiens: 60 reactions and 57 genes.

1. ATP:(R)-glycerate 3-phosphotransferase, EC 2.7.1.31
   ATP + glycerate => 3-phospho-D-glycerate + ADP + H+  (cytosol)
   Genes: GLYCTK
   Evidence: PMID 16753811, 216417, 2537226, 6252205

2. 3-Phospho-D-glycerate:NAD+ 2-oxidoreductase, EC 1.1.1.95
   3-phospho-D-glycerate + NAD+ <=> 3-phosphonooxypyruvate + H+ + NADH  (cytosol)
   Genes: PHGDH or UBAC2
   Evidence: PMID 14645240

3. 3-Phosphoserine:2-oxoglutarate aminotransferase, EC 2.6.1.52
   3-phosphonooxypyruvate + glutamate <=> 3-phosphoserine + AKG  (cytosol)
   Genes: PSAT1
   Evidence: PMID 12633500, 6089514

4. O-phospho-L-serine phosphohydrolase, EC 3.1.3.3
   3-phosphoserine + H2O => Pi + serine  (cytosol)
   Genes: PSPH
   Evidence: PMID 4307821

5. 5,10-Methylenetetrahydrofolate:glycine hydroxymethyltransferase, EC 2.1.2.1
   serine + THF <=> 5,10-methylene-THF + glycine + H2O  (cytosol)
   Genes: SHMT1
   Evidence: PMID 10762066, 6821365, 8505317

6. S-Adenosyl-L-methionine:glycine N-methyltransferase, EC 2.1.1.20
   glycine + SAM => H+ + SAH + sarcosine  (cytosol)
   Genes: GNMT
   Evidence: PMID 9597750

7. dimethylglycine dehydrogenase (formaldehyde), EC 1.5.8.4
   formaldehyde + H+ + NADPH + sarcosine <=> dimethylglycine + H2O + NADP+  (cytosol)
   Genes: PDPR or DMGDH

8. L-Arginine:glycine amidinotransferase, EC 2.1.4.1
   arginine + glycine <=> guanidinoacetate + ornithine  (cytosol)
   Genes: GATM
   Evidence: PMID 15465786, 9148748

9. Formation of Hexanoyl-Glycine, EC 2.3.1.13
   glycine + hexanoyl-CoA => CoA + H+ + Hexanoyl-Glycine  (cytosol)
   Genes: GLYAT
   Evidence: PMID 500826, 8283379, 22133302, 8725270

10. Formation of Suberyl-Glycine, EC 2.3.1.13
   glycine + suberyl-CoA => CoA + H+ + Suberyl-Glycine  (cytosol)
   Genes: GLYAT
   Evidence: PMID 2775902, 947635

11. L-serine ammonia-lyase, EC 4.3.1.17, 4.3.1.19
   serine => H+ + NH3 + pyruvate  (cytosol)
   Genes: SDS or SDSL or SRR
   Evidence: PMID 4433562

12. L-Serine:pyruvate aminotransferase, EC 2.6.1.51
   pyruvate + serine => alanine + hydroxypyruvate  (cytosol)
   Genes: AGXT
   Evidence: PMID 10347152, 6469715

13. aminoacylase (N-acetyl-L-alanine), EC 3.5.1.14
   H2O + N-acetyl-L-alanine <=> acetate + alanine  (cytosol)
   Genes: ACY1
   Evidence: PMID 9518469

14. gamma-glutamyltransferase (alanine), EC 2.3.2.2
   alanine + GSH <=> cys-gly + gamma-L-glutamyl-L-alanine  (cytosol)
   Genes: GGT5 or GGT1 or GGTLC2 or GGT7 or GGT6 or GGTLC3
   Evidence: PMID 7892271, 7892271, 7892271, 7892271, 7892271, 7892271, 7892271, 7892271, 7892271, 7892271

15. hydroxypyruvate aldose-ketose-isomerase, EC 5.3.1.22
   hydroxypyruvate => 2-hydroxy-3-oxopropanoate  (cytosol)
   Genes: HYI

16. L-serine hydro-lyase, EC 4.3.1.17, 4.3.1.19
   serine => dehydroalanine + H2O  (cytosol)
   Genes: SDS or SDSL or SRR
   Evidence: PMID 4433562

17. 2-aminoacrylate aminohydrolase, EC 4.3.1.17, 4.3.1.19
   dehydroalanine + H2O => H+ + NH3 + pyruvate  (cytosol)
   Genes: SDS or SDSL or SRR
   Evidence: PMID 15618015, 4156834

18. ATP:(R)-glycerate 3-phosphotransferase, EC 2.7.1.31
   ATP + glycerate => 3-phospho-D-glycerate + ADP + H+  (mitochondria)
   Genes: GLYCTK
   Evidence: PMID 16753811, 216417, 2537226, 6252205

19. glycine N-acyltransferase (isobutyrylglycine), EC 2.3.1.13
   CoA + H+ + isobutyrylglycine <=> glycine + isobutyryl-CoA  (mitochondria)
   Genes: GLYAT or GLYATL2
   Evidence: PMID 3707752

20. glycine N-acyltransferase (isovalerylglycine), EC 2.3.1.13
   CoA + H+ + isovalerylglycine <=> glycine + isovaleryl-CoA  (mitochondria)
   Genes: GLYAT or GLYATL2 or GLYATL1
   Evidence: PMID 3707752

21. glycine-N-acyltransferase (3-methylcrotonoylglycine), EC 2.3.1.13
   3-methylcrotonoylglycine + CoA + H+ <=> 3-methylcrotonyl-CoA + glycine  (mitochondria)
   Genes: GLYAT
   Evidence: PMID 657530, 11406611

22. 3-methylbutanoyl-CoA:electron-transfer flavoprotein 2,3-oxidoreductase, EC 1.3.8.4, 1.3.8.5
   3-methylcrotonyl-CoA + FADH2 <=> FAD + isovaleryl-CoA  (mitochondria)
   Genes: IVD or ACADSB
   Evidence: PMID 3597357, 9214289

23. glycine N-acyltransferase (2-methylbutyryl-CoA), EC 2.3.1.13
   2-methylbutyryl-CoA + glycine <=> 2-methylbutyrylglycine + CoA + H+  (mitochondria)
   Genes: GLYAT or GLYATL2 or GLYATL1
   Evidence: PMID 3707752

24. Acetyl-CoA:glycine C-acetyltransferase, EC 2.3.1.29
   CoA + L-2-amino-3-oxobutanoic acid <=> acetyl-CoA + glycine  (mitochondria)
   Genes: GCAT

25. amino-acid N-acetyltransferase (N-acetyl-L-alanine), EC 2.3.1.1
   CoA + H+ + N-acetyl-L-alanine <=> acetyl-CoA + alanine  (mitochondria)
   Evidence: PMID 12594532, 12459178

26. Acetylation of Glycine
   acetyl-CoA + glycine => CoA + H+ + Acetyl-Glycine  (mitochondria)
   Evidence: PMID 24816252

27. Acetylation of Threonine
   acetyl-CoA + threonine => CoA + H+ + Acetyl-Threonine  (mitochondria)
   Evidence: PMID 24816252

28. Acetylation of Homoserine
   acetyl-CoA + homoserine => CoA + H+ + Acetylhomoserine  (mitochondria)
   Evidence: PMID 24816252

29. L-Alanine:glyoxylate aminotransferase, EC 2.6.1.44
   alanine + glyoxalate => glycine + pyruvate  (mitochondria)
   Genes: AGXT2 or AGXT

30. 5-aminolevulinate synthase (2-amino-3-oxoadipate), EC 2.3.1.37
   2-amino-3-oxoadipate + CoA <=> glycine + succinyl-CoA  (mitochondria)
   Genes: ALAS1 or CPNE7
   Evidence: PMID 7592562

31. succinyl-CoA:glycine C-succinyltransferase (decarboxylating), EC 2.3.1.37
   glycine + H+ + succinyl-CoA => 5-aminolevulinate + CO2 + CoA  (mitochondria)
   Genes: ALAS1 or ALAS2 or CPNE7
   Evidence: PMID 7592562

32. 5,10-Methylenetetrahydrofolate:glycine hydroxymethyltransferase, EC 2.1.2.1
   5,10-methylene-THF + glycine + H2O <=> serine + THF  (mitochondria)
   Genes: SHMT2
   Evidence: PMID 10762066, 6821365, 8505317

33. dihydrolipoyl dehydrogenase (S-aminomethyldihydrolipoamide), EC 1.8.1.4, 2.1.2.10
   THF + [protein]-N6-(S-aminomethyldihydrolipoyl)lysine => [protein]-N6-(dihydrolipoyl)lysine + 5,10-methylene-THF + H+ + NH3  (mitochondria)
   Genes: GCSH and AMT
   Evidence: PMID 24798336

34. dihydrolipoyl dehydrogenase ([protein]-N6-(lipoyl)lysine), EC 1.8.1.4, 2.1.2.10
   [protein]-N6-(lipoyl)lysine + glycine + H+ => CO2 + [protein]-N6-(S-aminomethyldihydrolipoyl)lysine  (mitochondria)
   Genes: GCSH and GLDC
   Evidence: PMID 24798336

35. Formation of Propionyl-Glycine, EC 2.3.1.13
   glycine + propanoyl-CoA <=> CoA + H+ + Propionyl-Glycine  (mitochondria)
   Genes: GLYAT
   Note: https://www.springer.com/gp/book/9789400957800

36. Formation of Tiglylglycine, EC 2.3.1.13
   glycine + tiglyl-CoA <=> CoA + H+ + Tiglyl Glycine  (mitochondria)
   Genes: GLYAT
   Note: https://www.springer.com/gp/book/9789400957800

37. short-chain 2-methylacyl-CoA dehydrogenase (methacrylyl-CoA), EC 1.3.8.5, 1.3.8.1
   FADH2 + methacrylyl-CoA <=> FAD + isobutyryl-CoA  (mitochondria)
   Genes: ACAD8 or ACADS or ACADSB
   Evidence: PMID 12855692, 6401712, 6874697, 3597357

38. (S)-2-methylbutanoyl-CoA:acceptor 2,3-oxidoreductase, EC 1.3.8.5, 1.3.8.1
   2-methylbutyryl-CoA + FAD <=> FADH2 + tiglyl-CoA  (mitochondria)
   Genes: ACAD8 or ACADS or ACADSB
   Evidence: PMID 6401712

39. sarcosine:oxygen oxidoreductase (demethylating), EC 1.5.3.1, 1.5.8.3
   FAD + H2O + sarcosine => FADH2 + formaldehyde + glycine  (peroxisome)
   Genes: SARDH or PIPOX

40. glycine:oxygen oxidoreductase (deaminating), EC 1.4.3.3
   FAD + glycine + H2O => FADH2 + glyoxalate + H+ + NH3  (peroxisome)
   Genes: DAO

41. L-Alanine:glyoxylate aminotransferase, EC 2.6.1.44
   alanine + glyoxalate => glycine + pyruvate  (peroxisome)
   Genes: AGXT

42. L-Serine:pyruvate aminotransferase, EC 2.6.1.51
   pyruvate + serine => alanine + hydroxypyruvate  (peroxisome)
   Genes: AGXT

43. aminoacetone:oxygen oxidoreductase(deaminating), EC 1.4.3.21
   aminoacetone + H2O + O2 => H+ + H2O2 + methylglyoxal + NH3  (cytosol)
   Genes: AOC3

44. (R)-Lactaldehyde:NAD+ oxidoreductase, EC 1.1.1.79, 1.1.1.81
   H+ + methylglyoxal + NADH => D-lactaldehyde + NAD+  (cytosol)

45. L-2-amino-3-oxobutanoic acid decarboxylation
   H+ + L-2-amino-3-oxobutanoic acid => aminoacetone + CO2  (mitochondria)

46. creatine kinase (creatine), EC 2.7.3.2
   ATP + creatine <=> ADP + creatine-phosphate + H+  (cytosol)
   Genes: CKM or CKMT2 or CKB or CKMT1A or CKMT1B

47. Trimethylaminoacetate:L-homosysteine S-methyltransferase, EC 2.1.1.5
   betaine + homocysteine => dimethylglycine + methionine  (cytosol)
   Genes: BHMT2 or BHMT

48. Dihydrolipoamide:NAD+ oxidoreductase, EC 1.8.1.4, 2.1.2.10
   H+ + lipoamide + NADH <=> dihydrolipoamide + NAD+  (mitochondria)
   Genes: DLD
   Evidence: PMID 2643922

49. dimethylglycine dehydrogenase (dimethylglycine), EC 1.5.8.4
   dimethylglycine + FAD + H2O => FADH2 + formaldehyde + sarcosine  (mitochondria)
   Genes: DMGDH

50. choline dehydrogenase (choline), EC 1.1.99.1
   choline + ubiquinone => betaine aldehyde + ubiquinol  (mitochondria)
   Genes: CHDH
   Evidence: PMID 1218095, 9630673, 34428349

51. p-cumic alcohol:NAD+ oxidoreductase, EC 1.2.1.8
   betaine aldehyde + H2O + NAD+ => betaine + 2 H+ + NADH  (mitochondria)
   Genes: ALDH7A1

52. ATP:L-homoserine O-phosphotransferase, EC 2.7.1.39
   ATP + homoserine => ADP + H+ + O-phospho-L-homoserine  (cytosol)

53. O-phospho-L-homoserine phosphate-lyase (adding water, EC 4.2.3.1
   H2O + O-phospho-L-homoserine => Pi + threonine  (cytosol)
   Genes: THNSL1

54. L-threonine acetaldehyde-lyase (glycine-forming)
   threonine => acetaldehyde + glycine  (cytosol)

55. L-threonine ammonia-lyase (2-oxobutanoate-forming), EC 4.3.1.19
   threonine => 2-oxobutyrate + H+ + NH3  (cytosol)
   Genes: SDS or SDSL

56. 2-oxobutyrate oxidation
   2-oxobutyrate + CoA + NAD+ => CO2 + NADH + propanoyl-CoA  (cytosol)

57. Tetrahydrofolate:L-glutamate gamma-ligase (ADP-forming), EC 6.3.2.17
   6 ATP + 6 glutamate + THF => 6 ADP + 6 H+ + 6 Pi + THF-hexaglutamate  (cytosol)
   Genes: FPGS
   Evidence: PMID 16859665, 2645826, 2695555, 7027025, 7142207

58. tetrahydropteroyl-poly-gamma-glutamate gamma-glutamylhydrolase, EC 3.4.19.9
   6 H2O + THF-hexaglutamate => 6 glutamate + THF  (cytosol)
   Genes: GGH
   Evidence: PMID 12909365, 16859665, 17171578

59. glycolate:NADP+ oxidoreductase, EC 1.1.1.79, 1.1.1.81
   glyoxalate + H+ + NADPH <=> glycolate + NADP+  (cytosol)
   Genes: GRHPR

60. glycolate:oxygen 2-oxidoreductase, EC 1.1.3.15
   glycolate + O2 => glyoxalate + H2O2  (cytosol)
   Genes: HAO1

Subsystem: Glycine, serine and threonine metabolism